One subsystem of Saccharomyces cerevisiae-M-839.6428285154486 (SandraCastilloPriego/CarveFungi), a genome-scale metabolic model of Saccharomyces cerevisiae: 8 reactions and 7 genes.
The model file names no subsystems; reactions are grouped by the subsystem or pathway that their identifiers have in BiGG, VMH, KEGG or MetaCyc, so a group may be only a fragment of its pathway.

1. N6-(L-1.3-Dicarboxypropyl)-L-lysine:NADP+ oxidoreductase (1.5.1.10)
   L-2-aminoadipate 6-semialdehyde + L-glutamate + H+ + NADPH(4-) => water + NADP(3-) + L-saccharopinate  (cytosol)
   Genes: NP_014448.1

2. N6-(L-1.3-Dicarboxypropyl)-L-lysine:NAD+ oxidoreductase (L-lysine-forming) (1.5.1.7)
   water + NAD(1-) + L-saccharopinate => 2-oxoglutarate + H+ + L-lysinium + NADH(2-)  (cytosol)
   Genes: NP_012300.3

3. acetyl-CoA:2-oxoglutarate C-acetyltransferase (thioester-hydrolysing. carboxymethyl forming) (2.3.3.14)
   acetyl-CoA(4-) + 2-oxoglutarate + water => coenzyme A(4-) + H+ + (2R)-homocitrate(3-)  (cytosol)
   Genes: NP_010151.1 or NP_010099.1

4. L-2-aminoadipate:2-oxoglutarate aminotransferase (2.6.1.39)
   2-oxoadipate(2-) + L-glutamate <=> L-2-aminoadipate(1-) + 2-oxoglutarate  (cytosol)
   Genes: NP_011313.1

5. N6-(L-1.3-Dicarboxypropyl)-L-lysine:NAD+ oxidoreductase (L-lysine-forming) (1.5.1.7)
   water + NAD(1-) + L-saccharopinate => 2-oxoglutarate + H+ + L-lysinium + NADH(2-)  (peroxisome)

6. (R)-2-hydroxybutane-1,2,4-tricarboxylate hydro-lyase (4.2.1.114|4.2.1.-)
   (2R)-homocitrate(3-) => but-1-ene-1,2,4-tricarboxylate + water  (mitochondrion)

7. Homoisocitrate hydro-lyase (4.2.1.36|4.2.1.114)
   but-1-ene-1,2,4-tricarboxylate + water => (-)-homoisocitrate(3-)  (mitochondrion)
   Genes: NP_010520.3

8. (1R.2S)-1-hydroxybutane-1.2.4-tricarboxylate:NAD+ oxidoreductase (decarboxylating);homoisocitrate:NAD+ oxidoreductase (decarboxylating) (1.1.1.87|1.1.1.286)
   (-)-homoisocitrate(3-) + NAD(1-) => 2-oxoadipate(2-) + carbon dioxide + NADH(2-)  (mitochondrion)
   Genes: NP_012172.1

Subsystem: Lysine biosynthesis